Novobiocin biosynthesis in Corynebacterium pseudotuberculosis 316
Subsystem of Path2Models BMID000000141585, a genome-scale metabolic model of Corynebacterium pseudotuberculosis 316. It holds 2 reactions and 4 genes.
The model assigns no subsystems; reactions are grouped by the KEGG pathway of their KEGG reaction, so a group may be only a fragment of its pathway. Arrows are two-way because the pipeline did not curate directions.

reaction | equation | compartment | EC | gene rule | PMID
MNXR32524_i: L-tyrosine:2-oxoglutarate aminotransferase | 2-oxoglutarate + L-tyrosine zwitterion <=> 3-(4-hydroxyphenyl)pyruvate + L-glutamate | intracellular | 2.6.1.1, 2.6.1.5, 2.6.1.57, 2.6.1.9 | Cp316_0134 or Cp316_1414 or Cp316_1532 | -
MNXR4402_i: Prephenate:NAD+ oxidoreductase(decarboxylating) | prephenate + NAD(+) <=> NADH(2-) + CO(2) + 3-(4-hydroxyphenyl)pyruvate | intracellular | 1.3.1.12, 1.3.1.43, 1.3.1.52 | Cp316_0145 | -

Genes: Cp316_0134, Cp316_1414, Cp316_1532, Cp316_0145